Reactions with no subsystem in Staphylococcus aureus KLT6
Subsystem of AGORA2 Staphylococcus aureus KLT6, a genome-scale metabolic model of Staphylococcus aureus KLT6, version 2.01. It holds 15 reactions and 20 genes.

1. ATP synthase (four protons for one ATP), EC 3.6.3.14
   ADP [cytosol] + 4 proton [extracellular space] + hydrogenphosphate [cytosol] -> ATP [cytosol] + Water [cytosol] + 3 proton [cytosol]
   Genes: unknown gene and H059_RS1000000219260 and unknown gene and H059_RS1000000219270 and unknown gene and H059_RS1000000219265 and H059_RS1000000219275 and H059_RS1000000219280 and unknown gene

2. cytochrome oxidase bd (ubiquinol-8: 2 protons), EC 1.10.3.14
   2 proton [cytosol] + 0.5 O2 [cytosol] + Ubiquinol-8 [cytosol] -> Water [cytosol] + 2 proton [extracellular space] + Ubiquinone-8 [cytosol]
   Genes: 1283278.3.942.peg or 1283278.3.943.peg

3. hydrogenase (ubiquinone-8: 2 protons), EC 1.12.99.6
   Hydrogen [cytosol] + 2 proton [cytosol] + Ubiquinone-8 [cytosol] -> 2 proton [extracellular space] + Ubiquinol-8 [cytosol]
   Genes: unknown genes and H059_RS1000000214435

4. NADH dehydrogenase (ubiquinone-8 ), EC 1.6.5.3
   proton + Nicotinamide adenine dinucleotide - reduced + Ubiquinone-8 -> Nicotinamide adenine dinucleotide + Ubiquinol-8  (cytosol)
   Genes: (H059_RS1000000213720 or H059_RS1000000213705) or H059_RS1000000211530

5. Nitrate reductase (Ubiquinol-8), EC 1.7.99.4
   2 proton [cytosol] + Nitrate [cytosol] + Ubiquinol-8 [cytosol] -> Water [cytosol] + 2 proton [extracellular space] + Nitrite [cytosol] + Ubiquinone-8 [cytosol]
   Genes: 1283278.3.2147_3.peg or 1283278.3.2148_4.peg or 1283278.3.2149_2.peg or 1283278.3.2150_1.peg

6. nitrite Reductase (NADH), EC 1.7.1.15
   5 proton + 3 Nicotinamide adenine dinucleotide - reduced + Nitrite -> 2 Water + 3 Nicotinamide adenine dinucleotide + Ammonium  (cytosol)
   Genes: 1283278.3.2152_52.peg

7. Nitrite reductase (NADP), EC 1.7.1.4
   5 proton + 3 Nicotinamide adenine dinucleotide phosphate - reduced + Nitrite -> 2 Water + 3 Nicotinamide adenine dinucleotide phosphate + Ammonium  (cytosol)
   Genes: 1283278.3.2152_52.peg

8. Cytochrome oxidase, proton pump (Menaquinol), EC 1.10.3.12
   4 proton [cytosol] + Menaquinol 8 [cytosol] + 0.5 O2 [cytosol] -> Water [cytosol] + 4 proton [extracellular space] + Menaquinone 8 [cytosol]
   Genes: 1283278.3.914_10.peg or 1283278.3.915_9.peg or 1283278.3.916_11.peg or 1283278.3.917_12.peg

9. NADH dehydrogenase (menaquinone-8 & 0 protons), EC 1.6.5.3
   proton + Menaquinone 8 + Nicotinamide adenine dinucleotide - reduced -> Menaquinol 8 + Nicotinamide adenine dinucleotide  (cytosol)
   Genes: (H059_RS1000000213705 or H059_RS1000000213720) or H059_RS1000000211530

10. cytochrome oxidase bd (menaquinol-8: 2 protons), EC 1.10.3.12
   2 proton [cytosol] + Menaquinol 8 [cytosol] + 0.5 O2 [cytosol] -> Water [cytosol] + 2 proton [extracellular space] + Menaquinone 8 [cytosol]
   Genes: 1283278.3.942.peg or 1283278.3.943.peg

11. bio1
   0.0030965 10-Formyltetrahydrofolate + 0.0030965 2-Demethylmenaquinone 8 + 0.0030965 5-Methyltetrahydrofolate + 0.0030965 acyl carrier protein + 0.025011 Peptidoglycan polymer (n subunits) + 0.0030965 Adenosylcobalamin + 0.42793 L-alanine + 0.0030965 S-Adenosyl-L-methionine + 0.2467 L-arginine + 0.20083 L-asparagine + 0.20083 L-aspartate + 40.1102 ATP + 0.0030965 calcium(2+) + 0.0030965 Chloride + 0.010648 cardiolipin (tetraoctadecanoyl, n-C18:0) + 0.010648 cardiolipin (14-methyl-hexadecanoyl, anteiso-C17) + 0.010648 cardiolipin (15-methyl-hexadecanoyl, iso-C17) + 0.0030965 Coenzyme A + 0.0030965 Co2+ + 0.084104 CTP + 0.0030965 Cu2+ + 0.076147 L-cysteine + 0.021536 dATP + 0.010511 dCTP + 0.010511 dGTP + DNA replication + 0.021536 dTTP + 0.0030965 Flavin adenine dinucleotide oxidized + 0.0030965 Fe2+ + 0.0030965 Fe3+ + 0.21909 L-glutamine + 0.21909 L-glutamate + 0.50987 Glycine + 0.001806 glycerol teichoic acid (n=45), linked, unsubstituted + 0.001806 glycerol teichoic acid (n=45), linked, D-ala substituted + 0.001806 glycerol teichoic acid (n=45), linked, glucose substituted + 0.0030965 Reduced glutathione + 0.13541 GTP + 35.5403 Water + 0.079264 L-histidine + 0.2418 L-isoleucine + 0.0030965 potassium + 0.37539 L-leucine + 0.28544 L-lysine + 0.1278 L-methionine + 0.0030965 magnesium + 0.0030965 Mn2+ + 0.0030965 Menaquinone 8 + 0.0030965 Nicotinamide adenine dinucleotide + 0.0030965 Nicotinamide adenine dinucleotide phosphate + 0.010648 phosphatidylethanolamine (dioctadecanoyl, n-C18:0) + 0.010648 Phosphatidylethanolamine (14-methyl-hexadecanoyl, anteiso-C17) + 0.010648 Phosphatidylethanolamine (15-methyl-hexadecanoyl, iso-C17) + 0.010648 Phosphatidylglycerol (dioctadecanoyl, n-C18:0) + 0.010648 Phosphatidylglycerol (14-methyl-hexadecanoyl, anteiso-C17) + 0.010648 Phosphatidylglycerol (15-methyl-hexadecanoyl, iso-C17) + 0.15452 L-phenylalanine + 0.0030965 Protoheme + 0.18435 L-proline + Protein biosynthesis + 0.0030965 Putrescine + 0.0030965 Pyridoxal 5-phosphate + 0.0030965 Ubiquinone-8 + 0.0030965 Riboflavin + RNA transcription + 0.17946 L-serine + 0.0030965 Siroheme + 0.0030965 sulfate + 0.0030965 Spermidine + 0.001885 minor teichoic acid (acetylgalactosamine glucose phosphate, n=30) + 0.001806 teichuronic acid (GlcA + GalNac, 45 repeating unit) + 0.0030965 5,6,7,8-Tetrahydrofolate + 0.0030965 Thiamine diphosphate + 0.21107 L-threonine + 0.047202 L-tryptophan + 0.12068 L-tyrosine + 0.025011 Undecaprenyl diphosphate + 0.001806 UDP-D-glucuronate + 0.090832 UTP + 0.35223 L-valine + 0.0030965 Zinc -> 0.025011 Peptidoglycan polymer (n-1 subunits) + 40 ADP + 0.0030965 apoprotein + Produced biomass + 0.0030965 Cobinamide + 0.0030965 5,6-Dimethylbenzimidazole + 40 proton + 39.9969 hydrogenphosphate + 0.48461 Diphosphate  (cytosol)

12. Nitrate reductase (Menaquinol-8), EC 1.7.99.4
   2 proton [cytosol] + Menaquinol 8 [cytosol] + Nitrate [cytosol] -> Water [cytosol] + 2 proton [extracellular space] + Menaquinone 8 [cytosol] + Nitrite [cytosol]
   Genes: 1283278.3.2147_3.peg or 1283278.3.2148_4.peg or 1283278.3.2149_2.peg or 1283278.3.2150_1.peg

13. Trimethylamine N-oxide reductase (menaquinol 8), EC 1.6.6.9
   proton + Menaquinol 8 + Trimethylamine N-oxide -> Water + Menaquinone 8 + trimethylamine  (cytosol)

14. NADH dehydrogenase (demethylmenaquinone-8 & 0 protons), EC 1.6.5.3
   2-Demethylmenaquinone 8 + proton + Nicotinamide adenine dinucleotide - reduced -> 2-Demethylmenaquinol 8 + Nicotinamide adenine dinucleotide  (cytosol)
   Genes: (H059_RS1000000213720 or H059_RS1000000213705) or H059_RS1000000211530

15. Trimethylamine N-oxide reductase (demethylmenaquinol 8), EC 1.6.6.9
   2-Demethylmenaquinol 8 + proton + Trimethylamine N-oxide -> 2-Demethylmenaquinone 8 + Water + trimethylamine  (cytosol)

Genes: H059_RS1000000219260, H059_RS1000000219270, H059_RS1000000219265, H059_RS1000000219275, H059_RS1000000219280, 1283278.3.914_10.peg, 1283278.3.915_9.peg, 1283278.3.916_11.peg, 1283278.3.917_12.peg, 1283278.3.942.peg, 1283278.3.943.peg, H059_RS1000000214435, H059_RS1000000213705, H059_RS1000000213720, H059_RS1000000211530, 1283278.3.2147_3.peg, 1283278.3.2148_4.peg, 1283278.3.2149_2.peg, 1283278.3.2150_1.peg, 1283278.3.2152_52.peg